faecalibacterium_taiwanense (brovolia/bacmodel): succinate fermentation to butanoate
Organism: Faecalibacterium taiwanense
11 reactions and 4 genes.

1. lactoyl-CoA:propanoate CoA-transferase, EC 2.8.3.1, 2.8.3.8
   Propionate + Lactoyl-CoA <-> H+ + L-Lactate + Propionyl-CoA  (cytosol)
   Genes: scaffold5_size311984_112
   KEGG R01449; MetaNetX MNXR106999

2. Acetyl-CoA:propanoate CoA-transferase, EC 2.8.3.1, 2.8.3.8
   Acetyl-CoA + Propionate <-> Acetate + Propionyl-CoA  (cytosol)
   Genes: scaffold5_size311984_112
   KEGG R00928; MetaNetX MNXR106755

3. Butanoyl-CoA:acetate CoA-transferase, EC 2.8.3.8
   Acetate + Butyryl-CoA <-> Acetyl-CoA + Butyrate  (cytosol)
   Genes: scaffold5_size311984_112
   KEGG R01179; MetaNetX MNXR106854

4. Acetoacetyl-CoA:acetate CoA-transferase, EC 2.8.3.1, 2.8.3.8
   Acetoacetyl-CoA + Acetate <-> Acetyl-CoA + Acetoacetate  (cytosol)
   Genes: scaffold2_size492260_284
   KEGG R01359; MetaNetX MNXR95193

5. acetyl-CoA: 4-hydroxybutanoate CoA transferase, EC 2.8.3.-
   Acetyl-CoA + 4-Hydroxybutanoate -> Acetate + 4-Hydroxybutyryl-CoA  (cytosol)
   Genes: scaffold2_size492260_284
   KEGG R05336; MetaNetX MNXR109494

6. rxn03798, EC 2.8.3.1, 2.8.3.8
   Acetate + Lactoyl-CoA <-> H+ + L-Lactate + Acetyl-CoA  (cytosol)
   Genes: scaffold5_size311984_112
   KEGG R05508; MetaNetX MNXR109644

7. 3-hydroxy-5-oxohexanoyl-CoA:acetate CoA-transferase, EC 2.8.3.1, 2.8.3.8
   H+ + Acetyl-CoA + 3-Hydroxy-5-oxohexanoate <-> Acetate + 3-Hydroxy-5-oxohexanoyl-CoA  (cytosol)
   Genes: scaffold5_size311984_112
   KEGG R07832; MetaNetX MNXR111417

8. Acyl-CoA:acetate CoA-transferase, EC 2.8.3.1, 2.8.3.8
   Acetate + Acyl-CoA -> H+ + Acetyl-CoA + Alkanate  (cytosol)
   Genes: scaffold5_size311984_112
   KEGG R00393; MetaNetX MNXR106511

9. Acetyl-CoA:hexanoate-CoA transferase, EC 2.8.3.1, 2.8.3.8
   Acetyl-CoA + Hexanoate <-> Acetate + Hexanoyl-CoA  (cytosol)
   Genes: scaffold5_size311984_112

10. RXN-8807, EC 2.8.3.18
   Acetyl-CoA + Succinate <-> Acetate + Succinyl-CoA  (cytosol)
   Genes: scaffold2_size492260_284

11. Butyryl-CoA dehydrogenase (Etf complex), EC 1.3.1.109
   2 NADH + Crotonyl-CoA + 2 Oxidizedferredoxin -> 2 NAD + Butyryl-CoA + 2 Reducedferredoxin  (cytosol)
   Genes: scaffold2_size492260_290 or scaffold2_size492260_291